Pathway: Sphingolipid metabolism - Xanthomonas oryzae pv. oryzae PXO99A
KEGG pathway xop00600
Organism: Xanthomonas oryzae pv. oryzae PXO99A (Prokaryotes > Bacteria > other Gammaproteobacteria > Xanthomonas)
Projected from a reference pathway through KEGG orthologs, so not all of it need apply to this organism.
Class: Metabolism > Lipid metabolism

Reactions
Lactosylceramide => Glucosylceramide. Lactosylceramide + H2O <=> Glucosylceramide + D-Galactose (R03355, EC 3.2.1.23). Catalysed by beta-galactosidase: PXO_01699, PXO_04316.
Gangliotriaosylceramide-II3 sulfate => Lactosylceramide sulfate. Gangliotriaosylceramide-II3 sulfate + H2O <=> Lactosylceramide sulfate + N-Acetyl-D-galactosamine (R12963, EC 3.2.1.52). Catalysed by hexosaminidase: PXO_01641.
Globoside => alpha-D-Galactosyl-(1->4)-beta-D-galactosyl-(1->4)-beta-D-glucosyl-(1<->1)-ceramide. alpha-D-Galactosyl-(1->4)-beta-D-galactosyl-(1->4)-beta-D-glucosyl-(1<->1)-ceramide + N-Acetyl-D-galactosamine <=> Globoside + H2O (R04184, EC 3.2.1.52). Catalysed by hexosaminidase: PXO_01641.
N-Acetyl-D-galactosaminyl-(N-acetylneuraminyl)-D-galactosyl-D-glucosylceramide => GM3. N-Acetyl-D-galactosaminyl-(N-acetylneuraminyl)-D-galactosyl-D-glucosylceramide + H2O <=> GM3 + N-Acetyl-D-galactosamine (R04586, EC 3.2.1.52). Catalysed by hexosaminidase: PXO_01641.
GA2 => Lactosylceramide. GA2 + H2O <=> Lactosylceramide + N-Acetyl-D-galactosamine (R03492, EC 3.2.1.52). Catalysed by hexosaminidase: PXO_01641.
